Membrane Lipid Metabolism in Bdellovibrio bacteriovorus W
Subsystem of EMBL GEMs Bdellovibrio bacteriovorus W, a genome-scale metabolic model of Bdellovibrio bacteriovorus W. It holds 55 reactions and 19 genes.
The model file names no subsystems; reactions are grouped by the subsystem or pathway that their identifiers have in BiGG, VMH, KEGG or MetaCyc, so a group may be only a fragment of its pathway.

- Butanoyl-CoA + FAD ⇌ Crotonoyl-CoA + FADH2 in the cytosol. Acyl-CoA dehydrogenase (butanoyl-CoA) (EC 1.3.99.3), encoded by WP_025308226.1 or WP_025308319.1 or WP_025308840.1.
- (S)-3-Hydroxybutanoyl-CoA ⇌ Crotonoyl-CoA + H2O in the cytosol. 3-hydroxyacyl-CoA dehydratase (3-hydroxybutanoyl-CoA) (EC 4.2.1.55), encoded by WP_025308092.1 or WP_025308349.1 or WP_025308635.1.
- FAD + Hexanoyl-CoA (n-C6:0CoA) ⇌ FADH2 + Trans-Hex-2-enoyl-CoA in the cytosol. Acyl-CoA dehydrogenase (hexanoyl-CoA) (EC 1.3.99.3), encoded by WP_025308226.1 or WP_025308319.1 or WP_025308840.1.
- (S)-3-Hydroxyhexanoyl-CoA ⇌ H2O + Trans-Hex-2-enoyl-CoA in the cytosol. 3-hydroxyacyl-CoA dehydratase (3-hydroxyhexanoyl-CoA) (EC 4.2.1.74), encoded by WP_025308092.1 or WP_025308349.1 or WP_025308635.1.
- FAD + Octanoyl-CoA (n-C8:0CoA) ⇌ FADH2 + Trans-Oct-2-enoyl-CoA in the cytosol. Acyl-CoA dehydrogenase (octanoyl-CoA) (EC 1.3.99.3), encoded by WP_025308226.1 or WP_025308319.1 or WP_025308840.1.
- (S)-3-Hydroxyoctanoyl-CoA ⇌ H2O + Trans-Oct-2-enoyl-CoA in the cytosol. 3-hydroxyacyl-CoA dehydratase (3-hydroxyoctanoyl-CoA) (EC 4.2.1.74), encoded by WP_025308092.1 or WP_025308349.1 or WP_025308635.1.
- Dodecanoyl-CoA (n-C12:0CoA) + FAD → Trans-Dodec-2-enoyl-CoA + FADH2 in the cytosol. Acyl-CoA dehydrogenase (dodecanoyl-CoA) (EC 1.3.99.3), encoded by WP_025308226.1 or WP_025308319.1 or WP_025308840.1.
- (S)-3-Hydroxydodecanoyl-CoA ⇌ Trans-Dodec-2-enoyl-CoA + H2O in the cytosol. 3-hydroxyacyl-CoA dehydratase (3-hydroxydodecanoyl-CoA) (EC 4.2.1.74), encoded by WP_025308092.1 or WP_025308349.1 or WP_025308635.1.
- FAD + Tetradecanoyl-CoA (n-C14:0CoA) ⇌ FADH2 + Trans-Tetradec-2-enoyl-CoA in the cytosol. Acyl-CoA dehydrogenase (tetradecanoyl-CoA) (EC 1.3.99.3), encoded by WP_025308226.1 or WP_025308319.1 or WP_025308840.1.
- Tetradecenoyl-CoA (n-C14:1CoA) ⇌ Trans-Tetradec-2-enoyl-CoA in the cytosol. 3-cis-2-trans-enoyl-CoA isomerase (EC 5.3.3.8), encoded by WP_025307873.1 or WP_025308092.1 or WP_025308349.1 or WP_025308635.1.
- (S)-3-Hydroxytetradecanoyl-CoA ⇌ H2O + Trans-Tetradec-2-enoyl-CoA in the cytosol. 3-hydroxyacyl-CoA dehydratase (3-hydroxytetradecanoyl-CoA) (EC 4.2.1.74), encoded by WP_025308092.1 or WP_025308349.1 or WP_025308635.1.
- FAD + Stearoyl-CoA (n-C18:0CoA) ⇌ FADH2 + Trans-Octadec-2-enoyl-CoA in the cytosol. Acyl-CoA dehydrogenase (octadecanoyl-CoA), encoded by WP_025308226.1 or WP_025308319.1 or WP_025308840.1.
- Octadecenoyl-CoA (n-C18:1CoA) ⇌ Trans-Octadec-2-enoyl-CoA in the cytosol. 3-cis-2-trans-enoyl-CoA isomerase (EC 5.3.3.8), encoded by WP_025307873.1 or WP_025308092.1 or WP_025308349.1 or WP_025308635.1.
- (S)-3-Hydroxyoctadecanoyl-CoA ⇌ H2O + Trans-Octadec-2-enoyl-CoA in the cytosol. 3-hydroxyacyl-CoA dehydratase (3-hydroxyoctadecanoyl-CoA) (EC 4.2.1.134), encoded by WP_025308092.1 or WP_025308349.1 or WP_025308635.1.
- Hexadecenoyl-CoA (n-C16:1CoA) ⇌ Trans-Hexadec-2-enoyl-CoA in the cytosol. 3-cis-2-trans-enoyl-CoA isomerase (EC 5.3.3.8), encoded by WP_025307873.1 or WP_025308092.1 or WP_025308349.1 or WP_025308635.1.
- FAD + Palmitoyl-CoA (n-C16:0CoA) ⇌ FADH2 + Trans-Hexadec-2-enoyl-CoA in the cytosol. Acyl-CoA dehydrogenase (hexadecanoyl-CoA) (EC 1.3.99.3), encoded by WP_025308226.1 or WP_025308319.1 or WP_025308840.1.
- (S)-3-Hydroxyhexadecanoyl-CoA ⇌ H2O + Trans-Hexadec-2-enoyl-CoA in the cytosol. 3-hydroxyacyl-CoA dehydratase (3-hydroxyhexadecanoyl-CoA) (EC 4.2.1.74), encoded by WP_025308092.1 or WP_025308349.1 or WP_025308635.1.
- 2 Acetyl-CoA ⇌ Acetoacetyl-CoA + CoA in the cytosol. Acetyl-CoA C-acetyltransferase (EC 2.3.1.9), encoded by WP_025307085.1 or WP_025308091.1 or WP_025308149.1.
- Acetoacetyl-CoA + H+ + NADH ⇌ (S)-3-Hydroxybutanoyl-CoA + NAD+ in the cytosol. 3-hydroxyacyl-CoA dehydrogenase (acetoacetyl-CoA) (EC 1.1.1.35), encoded by WP_025308092.1 or WP_025308350.1.
- (S)-3-Hydroxybutanoyl-CoA + NAD+ → Acetoacetyl-CoA + H+ + NADH in the cytosol. 3-hydroxyacyl-CoA dehydrogenase (acetoacetyl-CoA) (EC 1.1.1.35), encoded by WP_025307873.1 or WP_025308092.1.
- Acetoacetyl-CoA + CoA → 2 Acetyl-CoA in the cytosol. 3-ketoacyl-CoA thiolase (EC 2.3.1.9), encoded by WP_025308091.1 or WP_025308149.1.
- Acetyl-CoA + Butanoyl-CoA ⇌ 3-Oxohexanoyl-CoA + CoA in the cytosol. Acetyl-CoA C-acyltransferase (butanoyl-CoA) (r) (EC 2.3.1.9), encoded by WP_025307085.1 or WP_025308091.1 or WP_025308149.1.
- 3-Oxohexanoyl-CoA + H+ + NADH ⇌ (S)-3-Hydroxyhexanoyl-CoA + NAD+ in the cytosol. 3-hydroxyacyl-CoA dehydrogenase (3-oxohexanoyl-CoA) (EC 1.1.1.35), encoded by WP_025308092.1 or WP_025308350.1.
- (S)-3-Hydroxyhexanoyl-CoA + NAD+ → 3-Oxohexanoyl-CoA + H+ + NADH in the cytosol. 3-hydroxyacyl-CoA dehydrogenase (3-oxohexanoyl-CoA) (EC 1.1.1.35), encoded by WP_025307873.1 or WP_025308092.1.
- Acetyl-CoA + Hexanoyl-CoA (n-C6:0CoA) ⇌ 3-Oxooctanoyl-CoA + CoA in the cytosol. Acetyl-CoA C-acyltransferase (hexanoyl-CoA) (r) (EC 2.3.1.9), encoded by WP_025307085.1 or WP_025308091.1 or WP_025308149.1.
- 3-Oxooctanoyl-CoA + H+ + NADH ⇌ (S)-3-Hydroxyoctanoyl-CoA + NAD+ in the cytosol. 3-hydroxyacyl-CoA dehydrogenase (3-oxooctanoyl-CoA) (EC 1.1.1.35), encoded by WP_025308092.1 or WP_025308350.1.
- (S)-3-Hydroxyoctanoyl-CoA + NAD+ → 3-Oxooctanoyl-CoA + H+ + NADH in the cytosol. 3-hydroxyacyl-CoA dehydrogenase (3-oxooctanoyl-CoA) (EC 1.1.1.35), encoded by WP_025307873.1 or WP_025308092.1.
- Acetyl-CoA + Octanoyl-CoA (n-C8:0CoA) ⇌ 3-Oxodecanoyl-CoA + CoA in the cytosol. Acetyl-CoA C-acyltransferase (octanoyl-CoA) (r) (EC 2.3.1.9), encoded by WP_025307085.1 or WP_025308091.1 or WP_025308149.1.
- 3-Oxodecanoyl-CoA + H+ + NADH ⇌ (S)-3-Hydroxydecanoyl-CoA + NAD+ in the cytosol. 3-hydroxyacyl-CoA dehydrogenase (3-oxodecanoyl-CoA) (EC 1.1.1.35), encoded by WP_025308092.1 or WP_025308350.1.
- (S)-3-Hydroxydecanoyl-CoA ⇌ Trans-Dec-2-enoyl-CoA + H2O in the cytosol. 3-hydroxyacyl-CoA dehydratase (3-hydroxydecanoyl-CoA) (EC 4.2.1.74), encoded by WP_025308092.1 or WP_025308349.1 or WP_025308635.1.
- Decanoyl-CoA (n-C10:0CoA) + FAD ⇌ Trans-Dec-2-enoyl-CoA + FADH2 in the cytosol. Acyl-CoA dehydrogenase (decanoyl-CoA) (EC 1.3.99.3), encoded by WP_025308226.1 or WP_025308319.1 or WP_025308840.1.
- (S)-3-Hydroxydecanoyl-CoA + NAD+ → 3-Oxodecanoyl-CoA + H+ + NADH in the cytosol. 3-hydroxyacyl-CoA dehydrogenase (3-oxodecanoyl-CoA) (EC 1.1.1.35), encoded by WP_025307873.1 or WP_025308092.1.
- Acetyl-CoA + Dodecanoyl-CoA (n-C12:0CoA) ⇌ 3-Oxotetradecanoyl-CoA + CoA in the cytosol. Acetyl-CoA C-acyltransferase (dodecanoyl-CoA) (r) (EC 2.3.1.9), encoded by WP_025307085.1 or WP_025308091.1 or WP_025308149.1.
- 3-Oxotetradecanoyl-CoA + H+ + NADH ⇌ (S)-3-Hydroxytetradecanoyl-CoA + NAD+ in the cytosol. 3-hydroxyacyl-CoA dehydrogenase (3-oxotetradecanoyl-CoA) (EC 1.1.1.35), encoded by WP_025308092.1 or WP_025308350.1.
- (S)-3-Hydroxytetradecanoyl-CoA + NAD+ → 3-Oxotetradecanoyl-CoA + H+ + NADH in the cytosol. 3-hydroxyacyl-CoA dehydrogenase (3-oxotetradecanoyl-CoA) (EC 1.1.1.35), encoded by WP_025307873.1 or WP_025308092.1.
- Acetyl-CoA + Tetradecanoyl-CoA (n-C14:0CoA) ⇌ 3-Oxohexadecanoyl-CoA + CoA in the cytosol. Acetyl-CoA C-acyltransferase (tetradecanoyl-CoA) (r) (EC 2.3.1.9), encoded by WP_025307085.1 or WP_025308091.1 or WP_025308149.1.
- 3-Oxohexadecanoyl-CoA + H+ + NADH ⇌ (S)-3-Hydroxyhexadecanoyl-CoA + NAD+ in the cytosol. 3-hydroxyacyl-CoA dehydrogenase (3-oxohexadecanoyl-CoA) (EC 1.1.1.35), encoded by WP_025308092.1 or WP_025308350.1.
- (S)-3-Hydroxyhexadecanoyl-CoA + NAD+ → 3-Oxohexadecanoyl-CoA + H+ + NADH in the cytosol. 3-hydroxyacyl-CoA dehydrogenase (3-oxohexadecanoyl-CoA) (EC 1.1.1.35), encoded by WP_025307873.1 or WP_025308092.1.
- 3-Oxooctadecanoyl-CoA + CoA ⇌ Acetyl-CoA + Palmitoyl-CoA (n-C16:0CoA) in the cytosol. Acetyl-CoA acyltransferase (hexadecanoyl-CoA), (r), encoded by WP_025307085.1 or WP_025308091.1 or WP_025308149.1.
- Acetyl-CoA + ATP + Bicarbonate → ADP + H+ + Malonyl-CoA + Phosphate in the cytosol. Acetyl-CoA carboxylase (EC 6.4.1.2), encoded by WP_025309473.1 and WP_025309475.1.
- Acyl carrier protein + Malonyl-CoA ⇌ CoA + Malonyl-[acyl-carrier protein] in the cytosol. Malonyl-CoA-ACP transacylase (EC 2.3.1.86), encoded by WP_025308202.1.
- Acetoacetyl-ACP + 14 H+ + 4 Malonyl-[acyl-carrier protein] + 10 NADPH → 4 Acyl carrier protein + 4 CO2 + Dodecanoyl-ACP (n-C12:0ACP) + 5 H2O + 10 NADP+ in the cytosol. Fatty acid biosynthesis (n-C12:0), no gene assigned.
- Acyl carrier protein + Acetyl-CoA ⇌ Acetyl-ACP + CoA in the cytosol. Acetyl-CoA ACP transacylase (EC 2.3.1.86), encoded by WP_025308201.1 or WP_025308205.1 or (WP_025308201.1 and WP_025308204.1).
- Acetyl-ACP + H+ + Malonyl-[acyl-carrier protein] → Acyl carrier protein + Acetoacetyl-ACP + CO2 in the cytosol. Beta-ketoacyl-ACP synthase (EC 2.3.1.86), encoded by WP_025308201.1 or WP_025308205.1.
- Acetoacetyl-ACP + 16 H+ + 5 Malonyl-[acyl-carrier protein] + 11 NADPH → 5 Acyl carrier protein + 5 CO2 + 6 H2O + 11 NADP+ + Cis-tetradec-7-enoyl-[acyl-carrier protein] (n-C14:1) in the cytosol. Fatty acid biosynthesis (n-C14:1), no gene assigned.
- Dodecanoyl-ACP (n-C12:0ACP) + 2 H+ + Malonyl-[acyl-carrier protein] + NADPH → (R)-3-Hydroxytetradecanoyl-[acyl-carrier protein] + Acyl carrier protein + CO2 + NADP+ in the cytosol. 3-hydroxy-myristoyl-ACP synthesis, encoded by WP_025308203.1 and WP_025308205.1.
- Acetyl-CoA + H+ + Malonyl-[acyl-carrier protein] → Acetoacetyl-ACP + CO2 + CoA in the cytosol. Beta-ketoacyl-ACP synthase (2) (EC 2.3.1.180), encoded by WP_025308201.1 or WP_025308205.1.
- H+ + Malonyl-[acyl-carrier protein] → Acetyl-ACP + CO2 in the cytosol. Malonyl-ACP decarboxylase (EC 4.1.1.87), encoded by WP_025308201.1 or WP_025308205.1.
- 3-Oxododecanoyl-CoA + CoA → Acetyl-CoA + Decanoyl-CoA (n-C10:0CoA) in the cytosol. Acetyl-CoA C-acyltransferase (decanoyl-CoA) (r) (EC 2.3.1.9), encoded by WP_025307085.1 or WP_025308091.1 or WP_025308149.1.
- H2O + 0.02 CDPdiacylglycerol (E coli) → CMP + 2 H+ + 0.02 Phosphatidate (E.coli) in the cytosol. CDP-Diacylglycerol pyrophostatase (Ecoli), no gene assigned.
- CTP + H+ + 0.02 Phosphatidate (E.coli) ⇌ Diphosphate + 0.02 CDPdiacylglycerol (E coli) in the cytosol. CDP-Diacylglycerol synthetase (Ecoli), encoded by WP_025309409.1.
- 3-Oxododecanoyl-CoA + H+ + NADH ⇌ (S)-3-Hydroxydodecanoyl-CoA + NAD+ in the cytosol. 3-hydroxyacyl-CoA dehydrogenase (3-oxododecanoyl-CoA) (EC 1.1.1.35), encoded by WP_025308092.1 or WP_025308350.1.
- (S)-3-Hydroxydodecanoyl-CoA + NAD+ → 3-Oxododecanoyl-CoA + H+ + NADH in the cytosol. 3-hydroxyacyl-CoA dehydrogenase (3-oxododecanoyl-CoA) (EC 1.1.1.35), encoded by WP_025307873.1 or WP_025308092.1.
- 3-Oxooctadecanoyl-CoA + H+ + NADH ⇌ (S)-3-Hydroxyoctadecanoyl-CoA + NAD+ in the cytosol. 3-hydroxyacyl-CoA dehydrogenase (3-oxooctadecanoyl-CoA), peroxisomal (EC 1.1.1.35), encoded by WP_025308092.1 or WP_025308350.1.
- (S)-3-Hydroxyoctadecanoyl-CoA + NAD+ → 3-Oxooctadecanoyl-CoA + H+ + NADH in the cytosol. 3-hydroxyacyl-CoA dehydrogenase (3-oxooctadecanoyl-CoA) (EC 1.1.1.35), encoded by WP_025307873.1 or WP_025308092.1.